Fructose and mannose metabolism in Saccharomyces cerevisiae S288C
Subsystem of DBVPG1373 (cdanielmachado/yeast_36_strains), a genome-scale metabolic model of Saccharomyces cerevisiae S288C. It holds 6 reactions and 7 genes.
The model file names no subsystems; reactions are grouped by the subsystem or pathway that their identifiers have in BiGG, VMH, KEGG or MetaCyc, so a group may be only a fragment of its pathway.

- D-Fructose 1-phosphate <-> Dihydroxyacetone phosphate + D-Glyceraldehyde in the cytosol. D Fructose 1 phosphate D glyceraldehyde 3 phosphate lyase (EC 4.1.2.13), encoded by FBA1 [YKL060C].
- GTP + H+ + D-Mannose 1-phosphate -> GDP-D-mannose + Diphosphate in the cytosol. Mannose 1 phosphate guanylyltransferase (EC 2.7.7.13), encoded by PSA1 [YDL055C].
- D-Glucose + H+ + NADPH -> NADP+ + D-Sorbitol in the cytosol. D sorbitol reductase (EC 1.1.1.19, 1.1.1.2, 1.1.1.21), encoded by GRE3 [YHR104W].
- NAD+ + D-Sorbitol -> D-Fructose + H+ + NADH in the cytosol. D sorbitol dehydrogenase  D fructose producing (EC 1.1.1.14, 1.1.1.15), encoded by SOR1 [YJR159W].
- D Fructose 2 6 bisphosphate + H2O -> D-Fructose 6-phosphate + Phosphate in the cytosol. Fructose 2 6 bisphosphate 2 phosphatase (EC 3.1.3.46), encoded by FBP26 [YJL155C].
- ATP + D-Fructose 6-phosphate -> ADP + D Fructose 2 6 bisphosphate + H+ in the cytosol. 6 phosphofructo 2 kinase (EC 2.7.1.105), encoded by PFK26 [YIL107C] or PFK27 [YOL136C].